filtered-Reactions.tbl (DriesClose/Validation-PaRMMoSaHN): PWY-8184
Organism: an organism or community that the file does not name
3 reactions and 1 gene.

1. L-Leucine:2-oxoglutarate aminotransferase (rxn00806_c0), EC 2.6.1.42
   2-Oxoglutarate + L-Leucine ⇌ L-Glutamate + 4MOP  (cytosol)
   Genes: HFBJIN_05660

2. L-Valine:2-oxoglutarate aminotransferase (rxn00903_c0), EC 2.6.1.42
   2-Oxoglutarate + L-Valine ⇌ L-Glutamate + 3-Methyl-2-oxobutanoate  (cytosol)
   Genes: HFBJIN_05660

3. L-Isoleucine:2-oxoglutarate aminotransferase (rxn01575_c0), EC 2.6.1.42
   2-Oxoglutarate + L-Isoleucine ⇌ L-Glutamate + 3MOP  (cytosol)
   Genes: HFBJIN_05660